One subsystem of L_lactis_NZ9000 (DriesClose/Validation-PaRMMoSaHN), a genome-scale metabolic model of an organism or community that the file does not name: 21 reactions and 8 genes.

1. Ethanol:NAD+ oxidoreductase, EC 1.1.1.1
   NAD + Ethanol <-> H+ + NADH + Acetaldehyde  (cytosol)
   Genes: KDHFCO_04990 or KDHFCO_12640
   KEGG R00754; MetaNetX MNXR95725

2. Glycerol:NAD+ oxidoreductase, EC 1.1.1.1
   NAD + Glycerol <-> H+ + NADH + D-Glyceraldehyde  (cytosol)
   Genes: KDHFCO_01455 or KDHFCO_01865 or KDHFCO_04990 or KDHFCO_06540 or KDHFCO_10675 or KDHFCO_12640
   KEGG R01036; MetaNetX MNXR95709

3. L-Leucine:2-oxoglutarate aminotransferase, EC 2.6.1.42
   2-Oxoglutarate + L-Leucine <-> L-Glutamate + 4MOP  (cytosol)
   Genes: KDHFCO_06155
   KEGG R01090; MetaNetX MNXR96229

4. L-Valine:2-oxoglutarate aminotransferase, EC 2.6.1.42
   2-Oxoglutarate + L-Valine <-> L-Glutamate + 3-Methyl-2-oxobutanoate  (cytosol)
   Genes: KDHFCO_06155
   KEGG R01214; MetaNetX MNXR96230

5. L-Isoleucine:2-oxoglutarate aminotransferase, EC 2.6.1.42
   2-Oxoglutarate + L-Isoleucine <-> L-Glutamate + 3MOP  (cytosol)
   Genes: KDHFCO_06155
   KEGG R02199; MetaNetX MNXR96228

6. (3S)-3-Methyl-2-oxopentanoate carboxy-lyase, EC 4.1.1.72
   H+ + 3MOP -> CO2 + 2-Methylbutanal  (cytosol)
   KEGG R03894; MetaNetX MNXR94925

7. Retinol:NAD+ oxidoreductase, EC 1.1.1.1
   NAD + Retinol <-> H+ + NADH + Retinal  (cytosol)
   Genes: KDHFCO_00495 or KDHFCO_04990 or KDHFCO_12640
   KEGG R02124; MetaNetX MNXR103439

8. Propane-1,3-diol:NAD+ 1-oxidoreductase, EC 1.1.1.1
   H+ + NADH + Propanal <-> NAD + Optal  (cytosol)
   Genes: KDHFCO_04990 or KDHFCO_12640
   KEGG R02377; MetaNetX MNXR95727

9. Phenylethylalcohol:NAD+ oxidoreductase, EC 1.1.1.1
   NAD + 2-phenylethanol <-> H+ + NADH + alpha-Tolualdehyde  (cytosol)
   Genes: KDHFCO_04990 or KDHFCO_12640
   KEGG R02611; MetaNetX MNXR95722

10. 4-Hydroxyphenylethanol:NAD+ oxidoreductase, EC 1.1.1.1
   NAD + Tyrosol <-> H+ + NADH + 4-Hydroxyphenylacetaldehyde  (cytosol)
   Genes: KDHFCO_04990 or KDHFCO_12640
   KEGG R04304; MetaNetX MNXR108795

11. rxn03282, EC 1.1.1.1
   NAD + 5beta-Cholestane-3alpha,7alpha,26-triol <-> H+ + NADH + 3alpha,7alpha-Dihydroxy-5beta-cholestan-26-al  (cytosol)
   Genes: KDHFCO_04990 or KDHFCO_12640
   KEGG R04805; MetaNetX MNXR109129

12. 3,4-Dihydroxyphenylethyleneglycol:NAD+ oxidoreductase, EC 1.1.1.1
   NAD + 3,4-Dihydroxyphenylethyleneglycol <-> H+ + NADH + 3,4-Dihydroxymandelaldehyde  (cytosol)
   Genes: KDHFCO_04990 or KDHFCO_12640
   KEGG R04880; MetaNetX MNXR94833

13. 3-Methylbutanol:NAD(P) oxidoreductase, EC 1.1.1.1
   NAD + Isoamyl alcohol <-> H+ + NADH + 3-Methylbutanal  (cytosol)
   Genes: KDHFCO_04990 or KDHFCO_12640
   MetaNetX MNXR95720

14. 1-hydroxymethylnaphthalene:NAD+ oxidoreductase, EC 1.1.1.1
   NAD + 1-Naphthalenemethanol <-> H+ + NADH + 1-Naphthaldehyde  (cytosol)
   Genes: KDHFCO_04990 or KDHFCO_12640
   KEGG R06917; MetaNetX MNXR110642

15. (2-naphthyl)methanol:NAD+ oxidoreductase, EC 1.1.1.1
   NAD + (2-Naphthyl)methanol <-> H+ + NADH + 2-Naphthaldehyde  (cytosol)
   Genes: KDHFCO_04990 or KDHFCO_12640
   KEGG R06927; MetaNetX MNXR110652

16. Trichloroethanol:NAD+ oxidoreductase, EC 1.1.1.1
   H+ + NADH + Chloral hydrate -> H2O + NAD + Trichloroethanol  (cytosol)
   Genes: KDHFCO_04990 or KDHFCO_12640
   KEGG R07105; MetaNetX MNXR110813

17. alcophosphamide:NAD+ oxidoreductase, EC 1.1.1.1
   H+ + NADH + Aldophosphamide <-> NAD + Alcophosphamide  (cytosol)
   Genes: KDHFCO_04990 or KDHFCO_12640
   KEGG R08281; MetaNetX MNXR111836

18. 2-phenyl-1,3-propanediol monocarbamate:NAD+ oxidoreductase, EC 1.1.1.1
   NAD + 2-Phenyl-1,3-propanediol monocarbamate <-> H+ + NADH + 3-Carbamoyl-2-phenylpropionaldehyde  (cytosol)
   Genes: KDHFCO_04990 or KDHFCO_12640
   KEGG R08306; MetaNetX MNXR111858

19. 4-hydroxy-5-phenyltetrahydro-1,3-oxazin-2-one:NAD+ oxidoreductase, EC 1.1.1.1
   NAD + 4-Hydroxy-5-phenyltetrahydro-1,3-oxazin-2-one <-> H+ + NADH + 5-Phenyl-1,3-oxazinane-2,4-dione  (cytosol)
   Genes: KDHFCO_04990 or KDHFCO_12640
   KEGG R08310; MetaNetX MNXR111862

20. trans-3-Chloro-2-propene-1-ol:NAD+ oxidoreductase, EC 1.1.1.1
   NAD + trans-3-Chloro-2-propene-1-ol <-> H+ + NADH + 3-Chloroallyl aldehyde  (cytosol)
   Genes: KDHFCO_04990 or KDHFCO_12640
   KEGG R05233; MetaNetX MNXR109409

21. cis-3-Chloro-2-propene-1-ol:NAD+ oxidoreductase, EC 1.1.1.1
   NAD + cis-3-Chloro-2-propene-1-ol <-> H+ + NADH + cis-3-Chloroallyl aldehyde  (cytosol)
   Genes: KDHFCO_04990 or KDHFCO_12640
   KEGG R05234; MetaNetX MNXR109410

Genes: KDHFCO_04990, KDHFCO_12640, KDHFCO_01455, KDHFCO_01865, KDHFCO_06540, KDHFCO_10675, KDHFCO_06155, KDHFCO_00495

Subsystem: L-valine degradation II